Cardiolipin Biosynthesis CL(a-13:0/a-13:0/i-24:0/a-17:0)[rac] (SMP0408173)

Organism: Mus musculus
Category: Metabolite Pathway / Metabolic

Reactions among these elements
1. Dihydroxyacetone phosphate + NADH => Glycerol 3-phosphate + NAD; catalyst: Glycerol-3-phosphate dehydrogenase [NAD(+)], cytoplasmic (Gpd1)
2. Anteisotridecanoyl-CoA + Glycerol 3-phosphate => Coenzyme A + LysoPA(a-13:0/0:0); catalyst: Glycerol-3-phosphate acyltransferase
3. LysoPA(a-13:0/0:0) + Anteisotridecanoyl-CoA => PA(a-13:0/a-13:0) + Coenzyme A; catalyst: 1-Acyl-sn-glycerol-3-phosphate acyltransferase epsilon
4. Cytidine triphosphate + PA(a-13:0/a-13:0) => Pyrophosphate + CDP-DG(a-13:0/a-13:0); catalyst: Phosphatidate cytidylyltransferase 2
5. CDP-DG(a-13:0/a-13:0) + Glycerol 3-phosphate => PGP(a-13:0/a-13:0) + Cytidine monophosphate; catalyst: CDP-diacylglycerol--glycerol-3-phosphate 3-phosphatidyltransferase, mitochondrial

Proteins
Glycerol-3-phosphate dehydrogenase [NAD(+)], cytoplasmic (Gpd1, P13707); Glycerol-3-phosphate dehydrogenase [NAD(+)], cytoplasmic (Gpd1, Q5DTS5); 1-Acyl-sn-glycerol-3-phosphate acyltransferase epsilon (Agpat5, Q9D1E8); 1-acyl-sn-glycerol-3-phosphate acyltransferase epsilon (Agpat5, Q8CGN6); Phosphatidate cytidylyltransferase 2 (Cds2, Q99L43); Phosphatidate cytidylyltransferase 2 (Cds2, Q6NSU1); CDP-diacylglycerol--glycerol-3-phosphate 3-phosphatidyltransferase, mitochondrial (Pgs1, Q8BHF7); CDP-diacylglycerol--glycerol-3-phosphate 3-phosphatidyltransferase, mitochondrial (Pgs1, Q8R4R7); Phosphatidylglycerophosphatase and protein-tyrosine phosphatase 1 (Ptpmt1, Q66GT5); Phosphatidylglycerophosphatase and protein-tyrosine phosphatase 1 (Ptpmt1, Q9D622); Glycerol-3-phosphate acyltransferase; Cardiolipin synthase

Genes in the diagram
Gpam, Crls1

Metabolites
Anteisotridecanoyl-CoA; CDP-DG(a-13:0/a-13:0); CDP-DG(i-24:0/a-17:0); Coenzyme A; Cytidine monophosphate; Cytidine triphosphate; Dihydroxyacetone phosphate; Glycerol 3-phosphate; Hydrogen Ion; LysoPA(a-13:0/0:0); NAD; NADH; PA(a-13:0/a-13:0); PG(16:0/16:0); PGP(a-13:0/a-13:0); Phosphate; Pyrophosphate; Water

Description
Cardiolipin (CL) is an important component of the inner mitochondrial membrane where it constitutes about 20% of the total lipid composition. It is essential for the optimal function of numerous enzymes that are involved in mitochondrial energy metabolism (Wikipedia). Cardiolipin biosynthesis occurs mainly in the mitochondria, but there also exists an alternative synthesis route for CDP-diacylglycerol that takes place in the endoplasmic reticulum. This second route may supplement this pathway. All membrane-localized enzymes are coloured dark green in the image. First, dihydroxyacetone phosphate (or glycerone phosphate) from glycolysis is used by the cytosolic enzyme glycerol-3-phosphate dehydrogenase [NAD(+)] to synthesize sn-glycerol 3-phosphate. Second, the mitochondrial outer membrane enzyme glycerol-3-phosphate acyltransferase esterifies an acyl-group to the sn-1 position of sn-glycerol 3-phosphate to form 1-acyl-sn-glycerol 3-phosphate (lysophosphatidic acid or LPA). Third, the enzyme 1-acyl-sn-glycerol-3-phosphate acyltransferase converts LPA into phosphatidic acid (PA or 1,2-diacyl-sn-glycerol 3-phosphate) by esterifying an acyl-group to the sn-2 position of the glycerol backbone. PA is then transferred to the inner mitochondrial membrane to continue cardiolipin synthesis. Fourth, magnesium-dependent phosphatidate cytidylyltransferase catalyzes the conversion of PA into CDP-diacylglycerol. Fifth, CDP-diacylglycerol--glycerol-3-phosphate 3-phosphatidyltransferase synthesizes phosphatidylglycerophosphate (PGP). Sixth, phosphatidylglycerophosphatase and protein-tyrosine phosphatase dephosphorylates PGP to form phosphatidylglycerol (PG). Last, cardiolipin synthase catalyzes the synthesis of cardiolipin by transferring a phosphatidyl group from a second CDP-diacylglycerol to PG. It requires a divalent metal cation cofactor.

References
PMID 3027100, PMID 3755721, PMID 3015943, PMID 1721057, PMID 16682971, PMID 16141072